iCTH775 (maranasgroup/iCTH669): Histidine metabolism
Organism: an organism or community that the file does not name
14 reactions and 15 genes.
The model file names no subsystems; reactions are grouped by the subsystem or pathway that their identifiers have in BiGG, VMH, KEGG or MetaCyc, so a group may be only a fragment of its pathway.

1. Phosphoribosylpyrophosphate synthetase, EC 2.7.6.1
   ATP_c + ribose 5 phosphate c => AMP_c + 5-Phospho-alpha-D-ribose 1-diphosphate  (cytosol)
   Genes: GenBank_ribose__phosphate_pyrophosphokinase
   KEGG R01049; MetaNetX MNXR55861

2. ATP phosphoribosyltransferase, EC 2.4.2.17
   ATP_c + 5-Phospho-alpha-D-ribose 1-diphosphate => PPi_c + Phosphoribosyl ATP c  (cytosol)
   Genes: CLO1313_RS02125_CDS_1 [CLO1313_RS02125] or CLO1313_RS02130_CDS_1 [CLO1313_RS02130]
   Rhea 18473, 18474, 18475, 18476; KEGG R01071; MetaNetX MNXR55088

3. Phosphoribosyl-ATP pyrophosphatase, EC 3.6.1.31
   H2O_c + Phosphoribosyl ATP c => 2 H plus c + PPi_c + Phosphoribosyl AMP c  (cytosol)
   Genes: CLO1313_RS02170_CDS_1 [CLO1313_RS02170]
   Rhea 22828, 22829, 22830, 22831; KEGG R04035; MetaNetX MNXR4426

4. Histidine decarboxylase, EC 4.1.1.22, 4.1.1.28
   H plus c + L Histidine c => CO2_c + Histamine_c  (cytosol)
   Genes: CLO1313_RS02950_CDS_1 [CLO1313_RS02950]
   Rhea 20840, 20841, 20842, 20843; KEGG R01167; MetaNetX MNXR2964

5. Phosphoribosyl-AMP cyclohydrolase, EC 3.5.4.19
   H2O_c + Phosphoribosyl AMP c => phosphoribosylformiminoaicar phosphate c  (cytosol)
   Genes: CLO1313_RS02170_CDS_1 [CLO1313_RS02170]
   Rhea 20049, 20050, 20051, 20052; KEGG R04037; MetaNetX MNXR4424

6. 1-(5-phosphoribosyl)-5-[(5-phosphoribosylamino)methylideneamino)imidazole-4-carboxamide isomerase, EC 5.3.1.16
   phosphoribosylformiminoaicar phosphate c => phosphoribulosylformimino AICAR phosphate c  (cytosol)
   Genes: CLO1313_RS02160_CDS_1 [CLO1313_RS02160]
   Rhea 15469, 15470, 15471, 15472; KEGG R04640; MetaNetX MNXR4439

7. Imidazole-glycerol-3-phosphate synthase, EC 2.4.2.-, 4.1.3.-
   L Glutamine c + phosphoribulosylformimino AICAR phosphate c => AICAR_c + D erythro imidazol glycerol phosphate c + L Glutamate c + H plus c  (cytosol)
   Genes: CLO1313_RS02165_CDS_1 [CLO1313_RS02165] or CLO1313_RS02155_CDS_1 [CLO1313_RS02155]
   Rhea 24793, 24794, 24795, 24796; KEGG R04558; MetaNetX MNXR31741

8. Imidazoleglycerol-phosphate dehydratase, EC 4.2.1.19
   D erythro imidazol glycerol phosphate c => H2O_c + imidazole acetol phosphate c  (cytosol)
   Genes: CLO1313_RS02145_CDS_1 [CLO1313_RS02145]
   Rhea 11040, 11041, 11042, 11043; KEGG R03457; MetaNetX MNXR3090

9. L-histidinal:NAD+ oxidoreductase, EC 1.1.1.23
   L-Histidinal + H2O_c + NAD_c => 2 H plus c + L Histidine c + NADH_c  (cytosol)
   Genes: CLO1313_RS02135_CDS_1 [CLO1313_RS02135]
   Rhea 33803, 33804, 33805, 33806; KEGG R01163; MetaNetX MNXR59227

10. Nalpha-(beta-alanyl)-L-histidine hydrolase, EC 3.4.13.3, 3.4.13.20
   L Carnosine c + H2O_c <=> beta Alanine c + L Histidine c  (cytosol)
   Genes: CLO1313_RS03625_CDS_1 [CLO1313_RS03625]
   KEGG R01166

11. Histidinol-phosphatase, EC 3.1.3.15
   H2O_c + L histidinol phosphate c => L Histidinol c + Phosphate_c  (cytosol)
   Genes: CLO1313_RS07575_CDS_1 [CLO1313_RS07575]
   Rhea 14465, 14466, 14467, 14468; KEGG R03013; MetaNetX MNXR2969

12. L-Histidinol:NAD+ oxidoreductase, EC 1.1.1.23
   L Histidinol c + NAD_c => L-Histidinal + H plus c + NADH_c  (cytosol)
   Genes: CLO1313_RS02135_CDS_1 [CLO1313_RS02135]
   Rhea 33799, 33800, 33801, 33802; KEGG R03012; MetaNetX MNXR58251

13. Imidazole acetaldeyde dehydrogenase, EC 1.2.1.3
   H2O_c + Imidazole acetaldehyde c + NAD_c => 2 H plus c + 4 Imidazoleacetate c + NADH_c  (cytosol)
   Genes: GenBank_Aldehyde_Dehydrogenase
   KEGG R04065

14. Histidinol-phosphate transaminase, EC 2.6.1.9
   L Glutamate c + imidazole acetol phosphate c => 2 Oxoglutarate c + L histidinol phosphate c  (cytosol)
   Genes: GenBank_histidinol__phosphate_aminotransferase_0610 or GenBank_histidinol__phosphate_aminotransferase_2883
   Rhea 23744, 23745, 23746, 23747; KEGG R03243; MetaNetX MNXR31722